UTP and CTP dephosphorylation II in Roseicyclus elongatus
Subsystem of Roseibacterium-elongatum (paromita98/RECONSTRUCTION-OF-GENOME-SCALE-METABOLIC-MODEL), a genome-scale metabolic model of Roseicyclus elongatus. It holds 7 reactions and 6 genes.

1. ATP phosphohydrolase (protein-secreting) (rxn00062_c0), EC 7.1.2.2, 3.6.3.14
   H2O + ATP → Phosphate + H+ + ADP  (cytosol)
   Genes: NZ_CP004372_1_1868873_1870408 or NZ_CP004372_1_2251931_2252971 or NZ_CP004372_1_2356449_2355784 or NZ_CP004372_1_2799823_2800569 or NZ_CP004372_1_2938859_2937786

2. UTP phosphohydrolase (rxn00120_c0), EC 3.6.1.15
   H2O + UTP → Phosphate + H+ + UDP  (cytosol)

3. GTP phosphohydrolase (vesicle-releasing) (rxn00241_c0), EC 3.6.1.15
   H2O + GTP → Phosphate + H+ + GDP  (cytosol)

4. UTP:ammonia ligase(ADP-forming) (rxn00410_c0), EC 6.3.4.2
   NH3 + ATP + UTP → Phosphate + 2 H+ + ADP + CTP  (cytosol)
   Genes: NZ_CP004372_1_89902_91542

5. CTP phosphohydrolase (rxn00408_c0), EC 3.6.1.15
   H2O + CTP → Phosphate + H+ + CDP  (cytosol)

6. UTP:L-glutamine amido-ligase (ADP-forming) (rxn00412_c0), EC 6.3.4.2
   H2O + ATP + L-Glutamine + UTP → Phosphate + 2 H+ + ADP + L-Glutamate + CTP  (cytosol)
   Genes: NZ_CP004372_1_89902_91542

7. ITP phosphohydrolase (rxn00513_c0), EC 3.6.1.15
   H2O + ITP → Phosphate + H+ + IDP  (cytosol)

Genes: NZ_CP004372_1_1868873_1870408, NZ_CP004372_1_2251931_2252971, NZ_CP004372_1_2356449_2355784, NZ_CP004372_1_2799823_2800569, NZ_CP004372_1_2938859_2937786, NZ_CP004372_1_89902_91542